1177574.116 (emmamglass/ProbioticsAndWomensHealth): Purine metabolism
Organism: Prevotella jejuni
71 reactions and 66 genes.
The model file names no subsystems; reactions are grouped by the subsystem or pathway that their identifiers have in BiGG, VMH, KEGG or MetaCyc, so a group may be only a fragment of its pathway.
Gene identifiers with a prefix, such as mfn:Ga0123462_0407, appear to be sequence matches in KEGG and can belong to other species.

reaction | equation | compartment | EC | gene rule | PMID
Sulfate Adenylyltransferase | APS + PPi -> Sulfate + ATP | cytosol | 2.7.7.4 | mfn:Ga0123462_0407 or nde:NIDE0411 or alus:STSP2_00020 or fer:FNB15_04195 or apb:SAR116_1532 or swd:Swoo_1687 or keu:S101446_01006 | -
Phosphoribosylaminoimidazole-Succinocarboxamide Synthetase | 5'-Phosphoribosyl-4-carboxy-5-aminoimidazole + ATP + L-Aspartate -> SAICAR + ADP + Phosphate + 2 H+ | cytosol | 6.3.2.6 | pje:CRM71_10900 | -
6-N-(1,2-Dicarboxyethyl)Amp Amp-Lyase | SAICAR <-> Fumarate + AICAR | cytosol | 4.3.2.2 | pje:CRM71_06835 | -
6-N-(1,2-dicarboxyethyl)AMP AMP-lyase | Adenylosuccinate <-> AMP + Fumarate | cytosol | 4.3.2.2 | pje:CRM71_06835 | -
10-Formyltetrahydrofolate:5'-phosphoribosyl-5-amino-4- | 10-Formyltetrahydrofolate + AICAR <-> FAICAR + Tetrahydrofolate | cytosol | 2.1.2.3 | alq:C7Y71_005445 or pje:CRM71_02090 | -
Phosphoribosylglycinamide Formyltransferase | 10-Formyltetrahydrofolate + GAR <-> H+ + Tetrahydrofolate + N-Formyl-GAR | cytosol | 2.1.2.2 | pje:CRM71_10280 | -
Phosphoribosylformylglycinamidine Synthase | N-Formyl-GAR + H2O + ATP + L-Glutamine -> 5'-Phosphoribosylformylglycinamidine + ADP + Phosphate + L-Glutamate + H+ | cytosol | 6.3.5.3 | pje:CRM71_01250 | -
Phosphoribosylformylglycinamidine Cyclo-Ligase | ATP + 5'-Phosphoribosylformylglycinamidine <-> AIR + ADP + Phosphate + H+ | cytosol | 6.3.3.1 | pje:CRM71_10975 | -
IMP 1,2-hydrolase (decyclizing) | FAICAR -> H2O + IMP | cytosol | 2.1.2.3, 3.5.4.10 | alq:C7Y71_005445 or pje:CRM71_02090 | -
5'-AMP nucleotidase | IMP + H2O <-> Inosine + Phosphate | cytosol | 3.1.3.5, 3.1.3.99 | oai:OLEAN_C37930 or pje:CRM71_02125 or dun:FDZ78_08885 or pmz:HMPREF0659_A6915 or pje:CRM71_06140 or bthv:CQJ30_17140 | -
Adenosine Deaminase | H2O + H+ + Adenosine <-> NH3 + Inosine | cytosol | 3.5.4.4 | lok:Loa_02654 | -
ADENYLOSUCCINATE-SYNTHASE-RXN | GTP + L-Aspartate + IMP -> Phosphate + GDP + 2 H+ + Adenylosuccinate | cytosol | 6.3.4.4 | pje:CRM71_03985 | -
IMP dehydrogenase | H2O + NAD + IMP <-> NADH + H+ + XMP | cytosol | 1.1.1.205 | pje:CRM71_06975 | -
Xanthosine 5'-Phosphate Phosphohydrolase | XMP + H2O -> Xanthosine + Phosphate | cytosol | 3.1.3.5 | oai:OLEAN_C37930 or pje:CRM71_02125 or dun:FDZ78_08885 or pmz:HMPREF0659_A6915 or pje:CRM71_06140 or bthv:CQJ30_17140 | -
Gmp Synthetase | ATP + NH3 + XMP -> PPi + AMP + 3 H+ + GMP | cytosol | 6.3.4.1, 6.3.5.2 | pje:CRM71_05040 | -
5'-AMP nucleotidase | GMP + H2O <-> Guanosine + Phosphate | cytosol | 3.1.3.5 | oai:OLEAN_C37930 or pje:CRM71_02125 or dun:FDZ78_08885 or pmz:HMPREF0659_A6915 or pje:CRM71_06140 or bthv:CQJ30_17140 | -
Guanylate Kinase | ATP + H+ + GMP <-> ADP + GDP | cytosol | 2.7.4.8 | pje:CRM71_01200 | -
GMP synthase | H2O + ATP + L-Glutamine + XMP -> PPi + AMP + L-Glutamate + 3 H+ + GMP | cytosol | 6.3.5.2 | pje:CRM71_05040 | -
Gtp Diphosphokinase | ATP + GTP <-> Guanosine 5'-triphosphate,3'-diphosphate + AMP + 2 H+ | cytosol | 2.7.6.5 | pje:CRM71_06165 or pje:CRM71_10820 | -
Guanosine-5'-Triphosphate,3'-Diphosphate Pyrophosphatase | H2O + Guanosine 5'-triphosphate,3'-diphosphate -> Phosphate + H+ + Guanosine 3',5'-bis(diphosphate) | cytosol | 3.6.1.11, 3.6.1.40 | tav:G4V39_10830 | -
Guanosine-3',5'-bis(diphosphate) 3'-pyrophosphohydrolase | Guanosine 3',5'-bis(diphosphate) + H2O -> PPi + GDP | cytosol | 3.1.7.2 | teq:TEQUI_0172 or pje:CRM71_06165 or pje:CRM71_10820 | -
5'-Nucleotidase | H2O + AMP -> Adenosine + Phosphate | cytosol | 3.1.3.5 | oai:OLEAN_C37930 or pje:CRM71_02125 or dun:FDZ78_08885 or pmz:HMPREF0659_A6915 or pje:CRM71_06140 or bthv:CQJ30_17140 | -
Purine Nucleoside Phosphorylase | Phosphate + Adenosine <-> Adenine + Ribose 1-phosphate | cytosol | 2.4.2.1 | pje:CRM71_04150 | -
Deoxyadenosine:orthophosphate ribosyltransferase | Adenine + deoxyribose-1-phosphate -> Phosphate + Deoxyadenosine | cytosol | 2.4.2.1 | pje:CRM71_04150 | -
ATP:deoxyadenosine 5'-phosphotransferase | ATP + Deoxyadenosine <-> ADP + H+ + dAMP | cytosol | 2.7.1.76 | pje:CRM71_09355 or pje:CRM71_09360 | -
2'-Deoxyadenosine 5'-monophosphate phosphohydrolase | dAMP + H2O -> Deoxyadenosine + Phosphate | cytosol | 3.1.3.5 | oai:OLEAN_C37930 or pje:CRM71_02125 or dun:FDZ78_08885 or pmz:HMPREF0659_A6915 or pje:CRM71_06140 or bthv:CQJ30_17140 | -
Deoxyadenosine Aminohydrolase | H2O + H+ + Deoxyadenosine <-> NH3 + Deoxyinosine | cytosol | 3.5.4.4 | lok:Loa_02654 | -
Atp:Damp Phosphotransferase | ATP + H+ + dAMP <-> ADP + dADP | cytosol | 2.7.4.11, 2.7.4.3 | pje:CRM71_02065 | -
2'-Deoxyadenosine 5'-diphosphate:oxidized-thioredoxin | ADP + trdrd <-> dADP + H2O + trdox | cytosol | 1.17.4.1 | tfo:BFO_2081 or pje:CRM71_08475 or pje:CRM71_14210 or pje:CRM71_08480 | -
dATP:pyruvate 2-O-phosphotransferase | Phosphoenolpyruvate + H+ + dADP <-> dATP + Pyruvate | cytosol | 2.7.1.40 | mlp:MLM_2537 or pje:CRM71_12830 | -
GTP:pyruvate 2-O-phosphotransferase | GDP + Phosphoenolpyruvate + H+ <-> Pyruvate + GTP | cytosol | 2.7.1.40 | mlp:MLM_2537 or pje:CRM71_12830 | -
dATP:pyruvate O2-phosphotransferase | Phosphoenolpyruvate + H+ + dGDP <-> dGTP + Pyruvate | cytosol | 2.7.1.40 | mlp:MLM_2537 or pje:CRM71_12830 | -
dGTP triphosphohydrolase | H2O + dGTP <-> Triphosphate + Deoxyguanosine + H+ | cytosol | 3.1.5.1 | pje:CRM71_07340 | -
2'-Deoxyguanosine 5'-triphosphate diphosphohydrolase | H2O + dGTP -> PPi + 2 H+ + dGMP | cytosol | 3.6.1.-, 3.6.1.19 | bvu:BVU_2575 or pje:CRM71_08600 | -
2'-Deoxyguanosine 5'-monophosphate phosphohydrolase | dGMP + H2O -> Deoxyguanosine + Phosphate | cytosol | 3.1.3.5 | oai:OLEAN_C37930 or pje:CRM71_02125 or dun:FDZ78_08885 or pmz:HMPREF0659_A6915 or pje:CRM71_06140 or bthv:CQJ30_17140 | -
Dgmp Phosphotransferase | ATP + H+ + dGMP <-> ADP + dGDP | cytosol | 2.7.4.12, 2.7.4.8 | pje:CRM71_01200 | -
2'-Deoxyguanosine 5'-diphosphate:oxidized-thioredoxin | GDP + trdrd <-> dGDP + H2O + trdox | cytosol | 1.17.4.1 | tfo:BFO_2081 or pje:CRM71_08475 or pje:CRM71_14210 or pje:CRM71_08480 | -
ADENPRIBOSYLTRAN-RXN | PRPP + Adenine -> PPi + AMP + H+ | cytosol | 2.4.2.7, 2.4.2.8 | paeu:BN889_05176 or pje:CRM71_08665 or pje:CRM71_02060 | -
Inosine:Phosphate Alpha-D-Ribosyltransferase | HYXN + Ribose 1-phosphate -> Phosphate + Inosine | cytosol | 2.4.2.1, 2.4.2.15 | pje:CRM71_04150 | -
Xanthosine:Orthophosphate Ribosyltransferase | XAN + Ribose 1-phosphate -> Phosphate + Xanthosine | cytosol | 2.4.2.-, 2.4.2.1 | pje:CRM71_04150 | -
Purine Nucleoside Phosphorylase | Guanine + Ribose 1-phosphate -> Phosphate + Guanosine | cytosol | 2.4.2.1, 2.4.2.15 | pje:CRM71_04150 | -
ADENOSINE-KINASE-RXN | ATP + Adenosine -> ADP + AMP + H+ | cytosol | 2.7.1.20, 2.7.1.74 | pje:CRM71_09355 or pje:CRM71_09360 | -
Deoxyguanosine:orthophosphate ribosyltransferase | Guanine + deoxyribose-1-phosphate -> Phosphate + Deoxyguanosine | cytosol | 2.4.2.1, 2.4.2.4 | pje:CRM71_04150 | -
Deoxyinosine:orthophosphate ribosyltransferase | HYXN + deoxyribose-1-phosphate -> Deoxyinosine + Phosphate | cytosol | 2.4.2.1, 2.4.2.4 | pje:CRM71_04150 | -
Adenylate Cyclase, Nucleus | ATP -> cAMP + PPi + H+ | cytosol | 4.6.1.1 | aba:Acid345_2395 or bof:FQV39_14950 or pje:CRM71_07305 or marb:CJ263_19585 or sesp:BN6_11700 or cyc:PCC7424_5004 | -
Adenosine 3',5'-Phosphate 5'-Nucleotidohydrolase, Nucleus | H2O + cAMP -> AMP + H+ | cytosol | 3.1.4.17, 3.1.4.53 | nvn:NVIE_028520 | -
Guanylate Cyclase, Nucleus | GTP -> cGMP + PPi + H+ | cytosol | 4.6.1.1, 4.6.1.2 | aba:Acid345_2395 or bof:FQV39_14950 or pje:CRM71_07305 or marb:CJ263_19585 or sesp:BN6_11700 or cyc:PCC7424_5004 | -
Adenylylsulfate Kinase | ATP + APS <-> 3-phosphoadenylylsulfate + ADP + H+ | cytosol | 2.7.1.25 | nde:NIDE0411 or alus:STSP2_00020 or fer:FNB15_04195 or apb:SAR116_1532 or keu:S101446_01006 | -
3.6.4.9-RXN | H2O + ATP -> ADP + Phosphate + H+ | cytosol | 3.6.1.15, 3.6.1.3, 3.6.1.5 | spyh:L897_07030 or asx:CDL62_11705 or saf:SULAZ_1426 or pje:CRM71_02860 | -
Diphosphate 5-Phospho-Alpha-D-Ribosyltransferase | PRPP + Guanine -> PPi + H+ + GMP | cytosol | 2.4.2.22, 2.4.2.7, 2.4.2.8 | pje:CRM71_02455 or paeu:BN889_05176 or pje:CRM71_08665 or pje:CRM71_02060 | -
Hypoxanthine Phosphoribosyltransferase | PRPP + HYXN -> PPi + H+ + IMP | cytosol | 2.4.2.8 | paeu:BN889_05176 or pje:CRM71_02060 | -
APS:ATP adenylyltransferase | ATP + APS -> AppppA + Sulfate + H+ | cytosol | 2.7.7.53 | phh:AFB00_01140 | -
ADP:ATP adenylyltransferase | ATP + ADP -> Phosphate + H+ + AppppA | cytosol | 2.7.7.53 | phh:AFB00_01140 | -
Glutamine Ribosylpyrophosphate 5-Phosphate Amidotransferase | H2O + L-Glutamine + PRPP -> 5-Phosphoribosylamine + PPi + L-Glutamate + H+ | cytosol | 2.4.2.14 | pje:CRM71_04700 | -
Phosphoribosylglycinamide Synthetase | ATP + Glycine + 5-Phosphoribosylamine -> GAR + ADP + Phosphate + H+ | cytosol | 6.3.4.13 | pje:CRM71_10790 | -
1-(5'-Phosphoribosyl)-5-Amino-4-Imidazolecarboxamide:Pyrophosphate Phosphoribosyltransferase | 5-Amino-4-imidazolecarboxyamide + PRPP -> AICAR + PPi + H+ | cytosol | 2.4.2.7 | pje:CRM71_08665 | -
2'-Deoxyinosine-5'-triphosphate pyrophosphohydrolase | dITP + H2O -> dIMP + PPi + 2 H+ | cytosol | 3.6.1.-, 3.6.1.19 | bvu:BVU_2575 or pje:CRM71_08600 | -
XTP pyrophosphohydrolase | XTP + H2O -> PPi + 2 H+ + XMP | cytosol | 3.6.1.-, 3.6.1.19, 3.6.1.66 | bvu:BVU_2575 or pje:CRM71_08600 | -
GTP diphosphohydrolase (diphosphate-forming) | H2O + GTP -> PPi + 2 H+ + GMP | cytosol | 3.6.1.19, 3.6.1.8 | bvu:BVU_2575 or pje:CRM71_08600 | -
Inosine 5'-triphosphate pyrophosphohydrolase | H2O + ITP -> PPi + 2 H+ + IMP | cytosol | 3.6.1.-, 3.6.1.19, 3.6.1.8 | bvu:BVU_2575 or pje:CRM71_08600 | -
Urate,Nadh:Oxygen Oxidoreductase (5-Hydroxyisourate Forming) | Urate + NADH + O2 + H+ -> 5-Hydroxyisourate + H2O + NAD | cytosol | 1.14.13.113 | kgy:EHF36_08190 | -
Adp-Ribose Pyrophosphatase | ADPribose + H2O -> AMP + 2 H+ + ribose-5-phosphate | cytosol | 3.6.1.-, 3.6.1.13, 3.6.1.21 | pje:CRM71_03945 | -
Allantoinase | (S)-(+)-allantoin + H2O -> Allantoate + H+ | cytosol | 3.5.2.5 | vna:PN96_06330 | -
5-carboxyamino-1-(5-phospho-D-ribosyl)imidazole carboxymutase | 5'-Phosphoribosyl-4-carboxy-5-aminoimidazole -> 5-phosphoribosyl-5-carboxyaminoimidazole + H+ | cytosol | 5.4.99.18 | pje:CRM71_08565 | -
Adenylokinase | ATP + AMP + H+ <-> 2 ADP | cytosol | 2.7.4.3 | pje:CRM71_02065 | -
Guanine Deaminase | H2O + H+ + Guanine -> NH3 + XAN | cytosol | 3.5.4.3 | pje:CRM71_14950 | -
Xmp:Pyrophosphate Phosphoribosyltransferase | PRPP + XAN -> PPi + H+ + XMP | cytosol | 2.4.2.22, 2.4.2.8 | pje:CRM71_02455 or paeu:BN889_05176 or pje:CRM71_02060 | -
2',3'-Cyclic GMP 3'-nucleotidohydrolase | 2',3'-Cyclic GMP + H2O <-> Gp + H+ | cytosol | 3.1.4.16 | pje:CRM71_04500 or bthv:CQJ30_17140 | -
3'-nucleotidase (GMP) | H2O + Gp -> Phosphate + Guanosine | cytosol | 3.1.3.6 | pje:CRM71_04500 or bthv:CQJ30_17140 | -
2',3'-Cyclic AMP 3'-nucleotidohydrolase | 2',3'-Cyclic AMP + H2O <-> 3'-AMP + H+ | cytosol | 3.1.4.16 | pje:CRM71_04500 or bthv:CQJ30_17140 | -
3'-Adenosine monophosphate phosphohydrolase | H2O + 3'-AMP -> Phosphate + Adenosine | cytosol | 3.1.3.6 | pje:CRM71_04500 or bthv:CQJ30_17140 | -